One subsystem of Path2Models BMID000000140269, a genome-scale metabolic model of Pongo abelii: 93 reactions and 44 genes.
The model assigns no subsystems; reactions are grouped by the KEGG pathway of their KEGG reaction, so a group may be only a fragment of its pathway. Arrows are two-way because the pipeline did not curate directions.

- H2O + cholesterol sulfate ⇌ H(+) + cholesterol + sulfate in the intracellular. Cholesterol-sulfate sulfohydrolase (EC 3.1.6.2), encoded by STS.
- H(+) + adenosine 3',5'-bisphosphate + cholesterol sulfate ⇌ cholesterol + 3'-phosphoadenosine-5'-phosphosulfate in the intracellular. 3'-phosphoadenylyl-sulfate:cholesterol sulfotransferase (EC 2.8.2.14, 2.8.2.15, 2.8.2.2), encoded by SULT2B1.
- cholesterol + dioxygen + 2 reduced adrenal ferredoxin ⇌ 2 oxidized adrenodoxin + H2O + (22R)-22-hydroxycholesterol in the intracellular. R02723 (EC 1.14.15.6), encoded by CYP11A1.
- dioxygen + 2 reduced adrenal ferredoxin + (22R)-22-hydroxycholesterol ⇌ 2 oxidized adrenodoxin + (20R,22R)-20,22-dihydroxycholesterol + H2O in the intracellular. 22beta-Hydroxycholesterol:oxygen oxidoreductase (side-chain-cleaving) (EC 1.14.15.6), encoded by CYP11A1.
- 2 H(+) + cholesterol + dioxygen + 2 reduced adrenal ferredoxin ⇌ 2 oxidized adrenodoxin + H2O + 20-hydroxycholesterol in the intracellular. Cholesterol:oxygen oxidoreductase (side-chain-cleaving) (EC 1.14.15.6), encoded by CYP11A1.
- 2 H(+) + 20-hydroxycholesterol + dioxygen + 2 reduced adrenal ferredoxin ⇌ 2 oxidized adrenodoxin + (20R,22R)-20,22-dihydroxycholesterol + H2O in the intracellular. 20alpha-Hydroxycholesterol:oxygen oxidoreductase (side-chain-cleaving) (EC 1.14.15.6), encoded by CYP11A1.
- 4 H(+) + 2 dioxygen + (20R)-17alpha,20-dihydroxycholesterol + 4 reduced adrenal ferredoxin ⇌ 4 oxidized adrenodoxin + 3 H2O + 17alpha-hydroxypregnenolone + 4-methylpentanal in the intracellular. 17alpha,20alpha-Dihydroxycholesterol:oxygen oxidoreductase (side-chain-cleaving) (EC 1.14.15.6), encoded by CYP11A1.
- (20R,22R)-20,22-dihydroxycholesterol + dioxygen + 2 reduced adrenal ferredoxin ⇌ 2 oxidized adrenodoxin + 2 H2O + pregnenolone + 4-methylpentanal in the intracellular. 20alpha,22beta-Dihydroxycholesterol,ferredoxin:oxygen oxidoreductase (side-chain-cleaving) (EC 1.14.15.6), encoded by CYP11A1.
- oxidized adrenodoxin + H2O + 11beta-hydroxyandrost-4-ene-3,17-dione ⇌ androstenedione + dioxygen + reduced adrenal ferredoxin in the intracellular. Androstenedione,reduced-adrenal-ferredoxin:oxygen oxidoreductase (11-hydroxylating) (EC 1.14.15.4), encoded by CYP11B1.
- H(+) + NADH(2-) + androstenedione ⇌ dehydroepiandrosterone + NAD(+) in the intracellular. 3beta-Hydroxyandrost-5-en-17-one:NAD+ 3-oxidoreductase/delta5-delta-4 isomerase (EC 1.1.1.145, 5.3.3.1), encoded by HSD3B1 or LOC100452394.
- H(+) + adenosine 3',5'-bisphosphate + 3beta-hydroxyandrost-5-en-17-one 3-sulfate ⇌ dehydroepiandrosterone + 3'-phosphoadenosine-5'-phosphosulfate in the intracellular. 3'-phosphoadenylylsulfate:alcohol sulfotransferase (EC 2.8.2.14, 2.8.2.15, 2.8.2.2, 2.8.2.4), encoded by SULT2B1.
- H2O + 3beta-hydroxyandrost-5-en-17-one 3-sulfate ⇌ H(+) + dehydroepiandrosterone + sulfate in the intracellular. 3beta-Hydroxyandrost-5-en-17-one 3-sulfate sulfohydrolase (EC 3.1.6.2), encoded by STS.
- H2O + 16alpha-hydroxydehydroepiandrosterone + NADP(+) ⇌ H(+) + dehydroepiandrosterone + dioxygen + NADPH in the intracellular. R03408 (EC 1.1.1.147, 1.14.14.1), encoded by CYP3A5 or LOC100435763 or LOC100436782 or CYP3A43 or CYP1A1.
- H2O + NADP(+) + 7alpha-Hydroxydehydroepiandrosterone ⇌ H(+) + dehydroepiandrosterone + dioxygen + NADPH in the intracellular. 3beta-hydroxyandrost-5-en-17-one,NADPH:oxygen oxidoreductase (7alpha-hydroxylating) (EC 1.14.13.17, 1.14.13.60), encoded by CYP7A1.
- H2O + acetate + dehydroepiandrosterone + an oxidized electron acceptor ⇌ AH2 + dioxygen + 17alpha-hydroxypregnenolone in the intracellular. 17alpha-hydroxypregnenolone,hydrogen-donor:oxygen oxidoreductase (side-chain-cleaving, acetate-formig) (EC 1.14.99.9), encoded by CYP17A1.
- H2O + 21-hydroxypregnenolone + an oxidized electron acceptor ⇌ AH2 + pregnenolone + dioxygen in the intracellular. Pregnenolone,hydrogen-donor:oxygen oxidoreductase (21-hydroxylating) (EC 1.14.99.10), encoded by LOC100461354.
- H2O + 17alpha-hydroxypregnenolone + an oxidized electron acceptor ⇌ AH2 + pregnenolone + dioxygen in the intracellular. Pregnenolone,hydrogen-donor:oxygen oxidoreductase (17-alpha-hydroxylating) (EC 1.14.99.9), encoded by CYP17A1.
- H2O + 11-deoxycorticosterone + an oxidized electron acceptor ⇌ AH2 + progesterone + dioxygen in the intracellular. Progesterone,hydrogen-donor:oxygen oxidoreductase (21-hydroxylating) (EC 1.14.99.10), encoded by LOC100461354.
- H2O + corticosterone + an oxidized electron acceptor ⇌ AH2 + 11beta-hydroxyprogesterone + dioxygen in the intracellular. 11beta-Hydroxyprogesterone,hydrogen-donor:oxygen oxidoreductase (21-hydroxylating) (EC 1.14.99.10), encoded by LOC100461354.
- H2O + 17alpha-hydroxyprogesterone + an oxidized electron acceptor ⇌ AH2 + progesterone + dioxygen in the intracellular. Progesterone,hydrogen-donor:oxygen oxidoreductase (17-alpha-hydroxylating) (EC 1.14.99.9), encoded by CYP17A1.
- H2O + cortisol + an oxidized electron acceptor ⇌ AH2 + 21-Deoxycortisol + dioxygen in the intracellular. 21-Deoxycortisol,hydrogen-donor:oxygen oxidoreductase (21-hydroxylating) (EC 1.14.99.10), encoded by LOC100461354.
- AH2 + 17alpha-hydroxyprogesterone + dioxygen ⇌ 11-deoxycortisol + H2O + an oxidized electron acceptor in the intracellular. 17alpha-Hydroxyprogesterone,hydrogen-donor:oxygen oxidoreductase (21-hydroxylating) (EC 1.14.99.10), encoded by LOC100461354.
- H2O + 21-Deoxycortisol + an oxidized electron acceptor ⇌ AH2 + 11beta-hydroxyprogesterone + dioxygen in the intracellular. Steroid,hydrogen-donor:oxygen oxidoreductase (17-alpha-hydroxylating) (EC 1.14.99.9), encoded by CYP17A1.
- 17beta-hydroxy-5alpha-androstan-3-one + an oxidized electron acceptor ⇌ AH2 + testosterone in the intracellular. 17beta-Hydroxyandrostan-3-one:(acceptor) delta4-oxidoreductase (EC 1.3.99.5), encoded by SRD5A1 or SRD5A2 or SRD5A3.
- H2O + androstenedione + acetate + an oxidized electron acceptor ⇌ AH2 + 17alpha-hydroxyprogesterone + dioxygen in the intracellular. 17alpha-hydroxyprogesterone,hydrogen-donor:oxygen oxidoreductase (side-chain-cleaving, acetate-formig) (EC 1.14.99.9), encoded by CYP17A1.
- AH2 + progesterone ⇌ 5beta-pregnane-3,20-dione + an oxidized electron acceptor in the intracellular. 5beta-Pregnane-3,20-dione:(acceptor) delta4-oxidoreductase (EC 1.3.99.6), encoded by AKR1D1.
- H(+) + progesterone + NADPH ⇌ 5beta-pregnane-3,20-dione + NADP(+) in the intracellular. 3-Oxo-5beta-steroid:NADP+ delta4-oxidoreductase (EC 1.3.1.-, 1.3.1.3, 1.3.99.6), encoded by AKR1D1.
- H(+) + estrone + NADPH ⇌ 17beta-estradiol + NADP(+) in the intracellular. Estradiol-17beta:NADP+ 17-oxidoreductase (EC 1.1.1.51, 1.1.1.62), encoded by HSD17B12 or HSD17B7 or HSD17B2 or LOC100456666 or LOC100458219 or HSD17B8.
- H(+) + NADH(2-) + estrone ⇌ 17beta-estradiol + NAD(+) in the intracellular. Estradiol-17beta:NAD+ 17-oxidoreductase (EC 1.1.1.51, 1.1.1.62), encoded by HSD17B12 or HSD17B7 or HSD17B2 or LOC100456666 or LOC100458219 or HSD17B8.
- H2O + estriol + NADP(+) ⇌ H(+) + 17beta-estradiol + dioxygen + NADPH in the intracellular. R03089 (EC 1.14.14.1), encoded by CYP1A1.
- H2O + 2-hydroxy-17beta-estradiol + NAD(+) ⇌ H(+) + NADH(2-) + 17beta-estradiol + dioxygen in the intracellular. R03088 (EC 1.14.14.1), encoded by CYP1B1.
- H2O + 2-hydroxy-17beta-estradiol + NADP(+) ⇌ H(+) + 17beta-estradiol + dioxygen + NADPH in the intracellular. R03090 (EC 1.14.14.1), encoded by CYP1B1.
- H(+) + UDP + 17alpha-estradiol 3-glucosiduronate ⇌ 17beta-estradiol + UDP-alpha-D-glucuronate(3-) in the intracellular. UDPglucuronate beta-D-glucuronosyltransferase(acceptor-unspecific) (EC 2.4.1.17), encoded by UGT2B7 or UGT1A3 or UGT1A6 or UGT1A9 or UGT2A3 or LOC100441531 or LOC100444573 or LOC100445423 or UGT2B4 or LOC100447782 or LOC100460599.
- H2O + an oxidized flavoprotein + 17beta-estradiol + formate ⇌ a reduced flavoprotein + 19-oxo-testosterone + dioxygen in the intracellular. 19-oxotestosterone,reduced-flavoprotein:oxygen oxidoreductase (aromatizing, formate-forming) (EC 1.14.14.1), encoded by CYP19A1.
- H2O + an oxidized flavoprotein + 19-hydroxyandrost-4-ene-3,17-dione ⇌ a reduced flavoprotein + androstenedione + dioxygen in the intracellular. androstenedione,reduced-flavoprotein:oxygen 19-oxidoreductase (EC 1.14.14.1), encoded by CYP19A1.
- H2O + an oxidized flavoprotein + 19-hydroxytestosterone ⇌ a reduced flavoprotein + testosterone + dioxygen in the intracellular. testosterone,reduced-flavoprotein:oxygen 19-oxidoreductase (EC 1.14.14.1), encoded by CYP19A1.
- 2 H2O + an oxidized flavoprotein + 3,17-dioxoandrost-4-en-19-al ⇌ a reduced flavoprotein + dioxygen + 19-hydroxyandrost-4-ene-3,17-dione in the intracellular. 19-hydroxyandrostenedione,reduced-flavoprotein:oxygen 19-oxidoreductase (EC 1.14.14.1), encoded by CYP19A1.
- H2O + an oxidized flavoprotein + estrone + formate ⇌ a reduced flavoprotein + 3,17-dioxoandrost-4-en-19-al + dioxygen in the intracellular. 19-oxoandrostenedione,reduced-flavoprotein:oxygen oxidoreductase (aromatizing, formate-forming) (EC 1.14.14.1), encoded by CYP19A1.
- 2 H2O + an oxidized flavoprotein + 19-oxo-testosterone ⇌ a reduced flavoprotein + 19-hydroxytestosterone + dioxygen in the intracellular. 19-hydroxytestosterone,reduced-flavoprotein:oxygen 19-oxidoreductase (EC 1.14.14.1), encoded by CYP19A1.
- H2O + (20R)-17alpha,20-dihydroxycholesterol + NADP(+) ⇌ H(+) + 20-hydroxycholesterol + dioxygen + NADPH in the intracellular. 20alpha-Hydroxycholesterol,hydrogen-donor:oxygen oxidoreductase (17-alpha-hydroxylating) (EC 1.14.99.9), encoded by CYP17A1.
- H(+) + pregnenolone + dioxygen + NADPH ⇌ 7alpha-Hydroxypregnenolone + H2O + NADP(+) in the intracellular. pregnenolone,NADPH:oxygen oxidoreductase (7alpha-hydroxylating) (EC 1.14.13.100), encoded by CYP7B1.
- H2O + 17alpha,21-dihydroxypregnenolone + NADP(+) ⇌ H(+) + dioxygen + 17alpha-hydroxypregnenolone + NADPH in the intracellular. 17alpha-Hydroxypregnenolone,hydrogen-donor:oxygen oxidoreductase (21-hydroxylating) (EC 1.14.99.10), encoded by LOC100461354.
- H(+) + NADH(2-) + 17alpha-hydroxyprogesterone ⇌ 17alpha-hydroxypregnenolone + NAD(+) in the intracellular. 17alpha-Hydroxypregnenolone:NAD+ 3-oxidoreductase (EC 1.1.1.145, 5.3.3.1), encoded by HSD3B1 or LOC100452394.
- dehydroepiandrosterone + acetaldehyde ⇌ 17alpha-hydroxypregnenolone in the intracellular. 17alpha-Hydroxypregnenolone acetaldehyde-lyase (EC 4.1.2.30), encoded by CYP17A1.
- H(+) + NADH(2-) + 11-deoxycorticosterone ⇌ 21-hydroxypregnenolone + NAD(+) in the intracellular. 21-Hydroxypregnenolone:NAD+ 3-oxidoreductase (EC 1.1.1.145, 5.3.3.1), encoded by HSD3B1 or LOC100452394.
- H(+) + NADH(2-) + progesterone ⇌ pregnenolone + NAD(+) in the intracellular. Pregnenolone:NAD+ 3-oxidoreductase (EC 1.1.1.145, 1.1.1.51, 5.3.3.1), encoded by HSD3B1 or LOC100452394.
- H(+) + NADH(2-) + 11-deoxycortisol ⇌ 17alpha,21-dihydroxypregnenolone + NAD(+) in the intracellular. 11-Deoxycortisol delta5-delat4-isomerase (EC 1.1.1.145, 5.3.3.1), encoded by HSD3B1 or LOC100452394.
- reduced ferredoxin + 17alpha,21-dihydroxypregnenolone + dioxygen ⇌ oxidized ferredoxin + H2O + 11beta,17alpha,21-Trihydroxypregnenolone in the intracellular. 17alpha,21-dihydroxypregnenolone:oxygen oxidoreductase (11-hydroxylating) (EC 1.14.15.4), encoded by CYP11B1.
- H(+) + NADH(2-) + cortisol ⇌ 11beta,17alpha,21-Trihydroxypregnenolone + NAD(+) in the intracellular. Cortisol delta5-delat4-isomerase (EC 1.1.1.145, 5.3.3.1), encoded by HSD3B1 or LOC100452394.
- H(+) + NADH(2-) + 16alpha-hydroxyandrost-4-ene-3,17-dione ⇌ 16alpha-hydroxydehydroepiandrosterone + NAD(+) in the intracellular. 16alpha-Hydroxyandrost-4-ene-3,17-dione delta5-delat4-isomerase (EC 1.1.1.145, 5.3.3.1), encoded by HSD3B1 or LOC100452394.
- H(+) + NADH(2-) + testosterone ⇌ androst-5-ene-3beta,17beta-diol + NAD(+) in the intracellular. Testosterone delta5-delat4-isomerase (EC 1.1.1.145, 5.3.3.1), encoded by HSD3B1 or LOC100452394.
- H(+) + NADH(2-) + 11-Dehydrocorticosterone ⇌ NAD(+) + corticosterone in the intracellular. Corticosterone:NAD+ 11-oxidoreductase (EC 1.1.1.-, 1.1.1.146), encoded by HSD11B2.
- reduced ferredoxin + dioxygen + 11-deoxycorticosterone ⇌ oxidized ferredoxin + H2O + corticosterone in the intracellular. 11-deoxycorticosterone,reduced ferredoxin:oxygen oxidoreductase (11-hydroxylating) (EC 1.14.15.4), encoded by CYP11B1.
- H(+) + 11-Dehydrocorticosterone + NADPH ⇌ NADP(+) + corticosterone in the intracellular. Corticosterone:NADP+ 11-oxidoreductase (EC 1.1.1.-, 1.1.1.146), encoded by HSD11B1.
- H(+) + NADPH + 11-deoxycorticosterone ⇌ NADP(+) + 5alpha-Dihydrodeoxycorticosterone in the intracellular. 5alpha-Dihydrodeoxycorticosterone:NADP+ 5-oxidoreductase (EC 1.3.1.30), encoded by SRD5A1 or SRD5A2 or SRD5A3.
- H(+) + 5alpha-Dihydrodeoxycorticosterone + NADPH ⇌ NADP(+) + Allotetrahydrodeoxycorticosterone in the intracellular. 3alpha,21-dihydroxy-5alpha-pregnan-20-one:NADP+ 3-oxidoreductase (A-specific) (EC 1.1.1.213), encoded by AKR1C3.
- H(+) + aldosterone + NADPH ⇌ 11beta,21-Dihydroxy-3,20-oxo-5beta-pregnan-18-al + NADP(+) in the intracellular. 11beta,21-Dihydroxy-3,20-oxo-5beta-pregnan-18-al:NADP+ delta4-oxidoreductase (EC 1.3.1.3, 1.3.99.6), encoded by AKR1D1.
- H(+) + 3alpha,21-Dihydroxy-5beta-pregnane-11,20-dione + NADPH ⇌ Tetrahydrocorticosterone + NADP(+) in the intracellular. Tetrahydrocorticosterone:NADP+ 11-oxidoreductase (EC 1.1.1.146), encoded by HSD11B1.
- H(+) + progesterone + NADPH ⇌ 5alpha-pregnane-3,20-dione + NADP(+) in the intracellular. 5alpha-pregnane-3,20-dione:NADP+ 5-oxidoreductase (EC 1.3.1.22, 1.3.1.30), encoded by SRD5A1 or SRD5A2 or SRD5A3.
- H(+) + 5alpha-pregnane-3,20-dione + NADPH ⇌ 3beta-hydroxy-5beta-pregnan-20-one + NADP(+) in the intracellular. 3alpha-hydroxy-5alpha-pregnan-20-one:NADP+ 3-oxidoreductase (A-specific) (EC 1.1.1.213, 1.1.1.50), encoded by AKR1C3.
- H(+) + NADPH + 5alpha-Pregnan-20alpha-ol-3-one ⇌ NADP(+) + 5alpha-Pregnane-3alpha,20alpha-diol in the intracellular. 5alpha-pregnane-3alpha,20alpha-diol:NADP+ oxidoreductase (A-specific) (EC 1.1.1.213), encoded by AKR1C3.
- H(+) + 11beta-hydroxyandrost-4-ene-3,17-dione + NADPH ⇌ NADP(+) + 11beta,17beta-Dihydroxy-4-androsten-3-one in the intracellular. 11beta,17beta-dihydroxy-4-androsten-3-one:NADP+ 17-oxidoreductase (EC 1.1.1.62), encoded by HSD17B12 or HSD17B7 or HSD17B2 or LOC100456666 or LOC100458219 or HSD17B8.
- H(+) + NADH(2-) + 11beta-hydroxyandrost-4-ene-3,17-dione ⇌ 11beta,17beta-Dihydroxy-4-androsten-3-one + NAD(+) in the intracellular. 11beta,17beta-dihydroxy-4-androsten-3-one:NAD+ 17-oxidoreductase (EC 1.1.1.62), encoded by HSD17B12 or HSD17B7 or HSD17B2 or LOC100456666 or LOC100458219 or HSD17B8.
- H(+) + NADH(2-) + cortisone ⇌ cortisol + NAD(+) in the intracellular. Cortisol:NAD+ 11-oxidoreductase (EC 1.1.1.-, 1.1.1.146), encoded by HSD11B2 or HSD11B1.
- H(+) + cortisol + NADPH ⇌ 11beta,17alpha,21-Trihydroxy-5beta-pregnane-3,20-dione + NADP(+) in the intracellular. 11beta,17alpha,21-Trihydroxy-5beta-pregnane-3,20-dione:NADP+ delta4-oxidoreductase (EC 1.3.1.3), encoded by AKR1D1.
- H(+) + NADPH + cortisone ⇌ 17,21-dihydroxy-5beta-pregnane-3,11,20-trione + NADP(+) in the intracellular. 17alpha,21-dihydroxy-5beta-pregnane-3,11,20-trione:NADP+ delta4-oxidoreductase (EC 1.3.1.3), encoded by AKR1D1.
- H(+) + NADPH + cortisone ⇌ NADP(+) + cortisol in the intracellular. Cortisol:NADP+ 11-oxidoreductase (EC 1.1.1.-, 1.1.1.146), encoded by HSD11B1.
- oxidized ferredoxin + H2O + cortisol ⇌ 11-deoxycortisol + reduced ferredoxin + dioxygen in the intracellular. steroid,reduced ferredoxin:oxygen oxidoreductase (11-hydroxylating) (EC 1.14.15.4), encoded by CYP11B1.
- reduced ferredoxin + progesterone + dioxygen ⇌ oxidized ferredoxin + H2O + 11beta-hydroxyprogesterone in the intracellular. progesterone,reduced ferredoxin:oxygen oxidoreductase (11-hydroxylating) (EC 1.14.15.4), encoded by CYP11B1.
- reduced ferredoxin + 17alpha-hydroxyprogesterone + dioxygen ⇌ oxidized ferredoxin + H2O + 21-Deoxycortisol in the intracellular. steroid,reduced-adrenal-ferredoxin:oxygen oxidoreductase (11-hydroxylating) (EC 1.14.15.4), encoded by CYP11B1.
- H2O + 16alpha-hydroxyestrone + NADP(+) ⇌ H(+) + estrone + dioxygen + NADPH in the intracellular. R02356 (EC 1.14.14.1), encoded by CYP3A5 or LOC100435763 or LOC100436782 or CYP3A43 or CYP1A1.
- UDP + estrone glucuronide ⇌ estrone + UDP-alpha-D-glucuronate(3-) in the intracellular. UDPglucuronate beta-D-glucuronosyltransferase(acceptor-unspecific) (EC 2.4.1.17), encoded by UGT2B7 or UGT1A3 or UGT1A6 or UGT1A9 or UGT2A3 or LOC100441531 or LOC100444573 or LOC100445423 or UGT2B4 or LOC100447782 or LOC100460599.
- H2O + 2-hydroxyestrone + NAD(+) ⇌ H(+) + NADH(2-) + estrone + dioxygen in the intracellular. R02354 (EC 1.14.14.1), encoded by CYP1A1.
- H2O + 2-hydroxyestrone + NADP(+) ⇌ H(+) + estrone + dioxygen + NADPH in the intracellular. R02355 (EC 1.14.14.1), encoded by CYP1A1.
- H(+) + estrone 3-sulfate + adenosine 3',5'-bisphosphate ⇌ estrone + 3'-phosphoadenosine-5'-phosphosulfate in the intracellular. 3'-Phosphoadenylylsulfate:estrone 3-sulfotransferase (EC 2.8.2.15, 2.8.2.4), encoded by SULT1E1.
- H(+) + pregnenolone sulfate + adenosine 3',5'-bisphosphate ⇌ pregnenolone + 3'-phosphoadenosine-5'-phosphosulfate in the intracellular. 3'-phosphoadenylyl-sulfate:pregnenolone sulfotransferase (EC 2.8.2.14, 2.8.2.15, 2.8.2.2), encoded by SULT2B1.
- H2O + pregnenolone sulfate ⇌ H(+) + pregnenolone + sulfate in the intracellular. Pregnenolone-sulfate sulfohydrolase (EC 3.1.6.2), encoded by STS.
- H(+) + NADH(2-) + androstenedione ⇌ testosterone + NAD(+) in the intracellular. Testosterone:NAD+ 17-oxidoreductase (EC 1.1.1.239, 1.1.1.51, 1.1.1.62, 1.1.1.63), encoded by HSD17B2 or LOC100458219 or HSD17B8 or AKR1C3 or HSD17B3.
- H(+) + NADH(2-) + 16alpha-hydroxyestrone ⇌ estriol + NAD(+) in the intracellular. Estriol:NAD+ 17-oxidoreductase (EC 1.1.1.62), encoded by HSD17B12 or HSD17B7 or HSD17B2 or LOC100456666 or LOC100458219 or HSD17B8.
- UDP + 16-Glucuronide-estriol ⇌ estriol + UDP-alpha-D-glucuronate(3-) in the intracellular. UDPglucuronate beta-D-glucuronosyltransferase(acceptor-unspecific) (EC 2.4.1.17), encoded by UGT2B7 or UGT1A3 or UGT1A6 or UGT1A9 or UGT2A3 or LOC100441531 or LOC100444573 or LOC100445423 or UGT2B4 or LOC100447782 or LOC100460599.
- H(+) + 16alpha-hydroxyestrone + NADPH ⇌ estriol + NADP(+) in the intracellular. Estriol:NADP+ 17-oxidoreductase (EC 1.1.1.62), encoded by HSD17B12 or HSD17B7 or HSD17B2 or LOC100456666 or LOC100458219 or HSD17B8.
- H(+) + androstenedione + NADPH ⇌ testosterone + NADP(+) in the intracellular. Testosterone:NADP+ 17-oxidoreductase (EC 1.1.1.239, 1.1.1.51, 1.1.1.62, 1.1.1.63, 1.1.1.64), encoded by AKR1C3 or HSD17B3 or HSD17B2 or LOC100458219 or HSD17B8.
- H(+) + Adrenosterone + NADPH ⇌ 11beta-hydroxyandrost-4-ene-3,17-dione + NADP(+) in the intracellular. 11beta-Hydroxyandrost-4-ene-3,17-dione:NADP+ 11-oxidoreductase (EC 1.1.1.146), encoded by HSD11B1.
- H(+) + androstenedione + NADPH ⇌ 5beta-androstane-3,17-dione + NADP(+) in the intracellular. 5beta-androstane-3,17-dione:NADP+ 4,5-oxidoreductase (EC 1.3.1.3, 1.3.99.5), encoded by AKR1D1.
- 5alpha-androstane-3,17-dione + NADP(+) ⇌ androstenedione + NADPH + H(+) in the intracellular. 5alpha-Androstane-3,17-dione + NADP+ <=> Androstenedione + NADPH + H+ (EC 1.3.1.22), encoded by SRD5A1 or SRD5A2 or SRD5A3.
- H(+) + testosterone + NADPH ⇌ NADP(+) + 17beta-hydroxy-5alpha-androstan-3-one in the intracellular. 5beta-dihydrotestosterone:NADP+ 4,5-oxidoreductase (EC 1.3.1.22, 1.3.1.3, 1.3.1.30, 1.3.99.5), encoded by AKR1D1.
- UDP + testosterone glucuronide ⇌ testosterone + UDP-alpha-D-glucuronate(3-) in the intracellular. 17beta-hydroxysteroid UDP-glucuronosyltransferase (EC 2.4.1.17), encoded by UGT2B7 or UGT1A3 or UGT1A6 or UGT1A9 or UGT2A3 or LOC100441531 or LOC100444573 or LOC100445423 or UGT2B4 or LOC100447782 or LOC100460599.
- UDP + Etiocholan-3alpha-ol-17-one 3-glucuronide ⇌ 3alpha-hydroxy-5beta-androstan-17-one + UDP-alpha-D-glucuronate(3-) in the intracellular. UDPglucuronate beta-D-glucuronosyltransferase(acceptor-unspecific) (EC 2.4.1.17), encoded by UGT2B7 or UGT1A3 or UGT1A6 or UGT1A9 or UGT2A3 or LOC100441531 or LOC100444573 or LOC100445423 or UGT2B4 or LOC100447782 or LOC100460599.
- UDP + androsterone glucuronide ⇌ UDP-alpha-D-glucuronate(3-) + androsterone in the intracellular. UDPglucuronate beta-D-glucuronosyltransferase(acceptor-unspecific) (EC 2.4.1.17), encoded by UGT2B7 or UGT1A3 or UGT1A6 or UGT1A9 or UGT2A3 or LOC100441531 or LOC100444573 or LOC100445423 or UGT2B4 or LOC100447782 or LOC100460599.
- 2-methoxyestrone + UDP-alpha-D-glucuronate(3-) ⇌ H(+) + UDP + 2-Methoxyestrone 3-glucuronide in the intracellular. UDPglucuronate beta-D-glucuronosyltransferase(acceptor-unspecific) (EC 2.4.1.17), encoded by UGT2B7 or UGT1A3 or UGT1A6 or UGT1A9 or UGT2A3 or LOC100441531 or LOC100444573 or LOC100445423 or UGT2B4 or LOC100447782 or LOC100460599.
- H(+) + UDP + 2-Methoxy-estradiol-17beta 3-glucuronide ⇌ 2-methoxy-17beta-estradiol + UDP-alpha-D-glucuronate(3-) in the intracellular. UDPglucuronate beta-D-glucuronosyltransferase(acceptor-unspecific) (EC 2.4.1.17), encoded by UGT2B7 or UGT1A3 or UGT1A6 or UGT1A9 or UGT2A3 or LOC100441531 or LOC100444573 or LOC100445423 or UGT2B4 or LOC100447782 or LOC100460599.
- H(+) + S-adenosyl-L-homocysteine + 2-methoxy-17beta-estradiol ⇌ S-adenosyl-L-methionine + 2-hydroxy-17beta-estradiol in the intracellular. R04764 (EC 2.1.1.6), encoded by COMT.
- H(+) + S-adenosyl-L-homocysteine + 2-methoxyestrone ⇌ S-adenosyl-L-methionine + 2-hydroxyestrone in the intracellular. S-adenosyl-L-methionine:2-Hydroxyestrone O-methyltransferase (EC 2.1.1.6), encoded by COMT.

Genes: HSD17B12, HSD17B7, HSD17B2, LOC100456666, LOC100458219, HSD17B8, STS, SULT2B1, CYP11A1, CYP17A1, LOC100461354, HSD3B1, LOC100452394, CYP7B1, CYP11B1, CYP3A5, LOC100435763, LOC100436782, CYP3A43, CYP1A1, SRD5A1, SRD5A2, SRD5A3, AKR1C3, AKR1D1, HSD11B1, HSD11B2, HSD17B3, UGT2B7, UGT1A3, UGT1A6, UGT1A9, UGT2A3, LOC100441531, LOC100444573, LOC100445423, UGT2B4, LOC100447782, LOC100460599, CYP19A1, COMT, CYP1B1, SULT1E1, CYP7A1

Subsystem: Steroid hormone biosynthesis